Riboflavin metabolism - Pseudomonas sp. HS6
KEGG pathway pshs00740
Organism: Pseudomonas sp. HS6 (Prokaryotes > Bacteria > other Gammaproteobacteria > Pseudomonas)
Projected from a reference pathway through KEGG orthologs, so not all of it need apply to this organism.
Class: Metabolism > Metabolism of cofactors and vitamins

## Riboflavin biosynthesis, plants and bacteria, GTP => riboflavin/FMN/FAD (module M00125, complete in this genome)
Step 1: GTP => 2,5-Diamino-6-(5-phospho-D-ribosylamino)pyrimidin-4(3H)-one. GTP + 4 H2O <=> Formate + 2,5-Diamino-6-(5-phospho-D-ribosylamino)pyrimidin-4(3H)-one + 2 Orthophosphate (R00425, EC 3.5.4.25). Catalysed by GTP cyclohydrolase II: ribA (JJN09_22825); 3,4-dihydroxy 2-butanone 4-phosphate synthase / GTP cyclohydrolase II: JJN09_22855, JJN09_26575.
Step 2: 2,5-Diamino-6-(5-phospho-D-ribosylamino)pyrimidin-4(3H)-one => 5-Amino-6-(5'-phosphoribosylamino)uracil. 2,5-Diamino-6-(5-phospho-D-ribosylamino)pyrimidin-4(3H)-one + H2O <=> 5-Amino-6-(5'-phosphoribosylamino)uracil + Ammonia (R03459, EC 3.5.4.26). Catalysed by diaminohydroxyphosphoribosylaminopyrimidine deaminase / 5-amino-6-(5-phosphoribosylamino)uracil reductase: ribD (JJN09_22865).
Step 3: 5-Amino-6-(5'-phosphoribosylamino)uracil => 5-Amino-6-(5'-phospho-D-ribitylamino)uracil. 5-Amino-6-(5'-phospho-D-ribitylamino)uracil + NADP+ <=> 5-Amino-6-(5'-phosphoribosylamino)uracil + NADPH + H+ (R03458, EC 1.1.1.193). Catalysed by diaminohydroxyphosphoribosylaminopyrimidine deaminase / 5-amino-6-(5-phosphoribosylamino)uracil reductase: ribD.
Step 4: 5-Amino-6-(5'-phospho-D-ribitylamino)uracil => 5-Amino-6-(1-D-ribitylamino)uracil. 5-Amino-6-(5'-phospho-D-ribitylamino)uracil + H2O <=> 5-Amino-6-(1-D-ribitylamino)uracil + Orthophosphate (R07280, EC 3.1.3.104). Catalysed by FMN hydrolase / 5-amino-6-(5-phospho-D-ribitylamino)uracil phosphatase: JJN09_18980.
Step 5: New starting compound: D-Ribulose 5-phosphate => L-3,4-Dihydroxybutan-2-one 4-phosphate. D-Ribulose 5-phosphate <=> L-3,4-Dihydroxybutan-2-one 4-phosphate + Formate (R07281, EC 4.1.99.12). Catalysed by 3,4-dihydroxy 2-butanone 4-phosphate synthase / GTP cyclohydrolase II: JJN09_22855, JJN09_26575.
Step 6: 5-Amino-6-(1-D-ribitylamino)uracil + L-3,4-Dihydroxybutan-2-one 4-phosphate => 6,7-Dimethyl-8-(D-ribityl)lumazine. 5-Amino-6-(1-D-ribitylamino)uracil + L-3,4-Dihydroxybutan-2-one 4-phosphate <=> 6,7-Dimethyl-8-(D-ribityl)lumazine + 2 H2O + Orthophosphate (R04457, EC 2.5.1.78). Catalysed by 6,7-dimethyl-8-ribityllumazine synthase: JJN09_14855, ribE (JJN09_22850).
Step 7: 6,7-Dimethyl-8-(D-ribityl)lumazine => Riboflavin. 2 6,7-Dimethyl-8-(D-ribityl)lumazine <=> Riboflavin + 5-Amino-6-(1-D-ribitylamino)uracil (R00066, EC 2.5.1.9). Catalysed by riboflavin synthase: JJN09_22860.
Step 8: Riboflavin => FMN. ATP + Riboflavin <=> ADP + FMN (R00549, EC 2.7.1.26). Catalysed by riboflavin kinase / FMN adenylyltransferase: ribF (JJN09_21965).
Step 9: FMN => FAD. ATP + FMN <=> Diphosphate + FAD (R00161, EC 2.7.7.2). Catalysed by riboflavin kinase / FMN adenylyltransferase: ribF.

## Further reactions
* FMN => Riboflavin. FMN + H2O <=> Riboflavin + Orthophosphate (R00548, EC 3.1.3.102). Catalysed by FMN hydrolase / 5-amino-6-(5-phospho-D-ribitylamino)uracil phosphatase: JJN09_18980.
* Reduced FMN => Dimethylbenzimidazole. Reduced FMN + Oxygen <=> Dimethylbenzimidazole + D-Erythrose 4-phosphate + H2O (R09083, EC 1.13.11.79). Catalysed by 5,6-dimethylbenzimidazole synthase: bluB (JJN09_24925).
* Dimethylallyl phosphate + Reduced FMN => Prenylated FMNH2. Dimethylallyl phosphate + Reduced FMN <=> Prenylated FMNH2 + Orthophosphate (R11225, EC 2.5.1.129). Catalysed by flavin prenyltransferase: JJN09_08355, ubiX (JJN09_22670).
* FMN => Reduced FMN. Reduced FMN + NADP+ <=> FMN + NADPH + H+ (R05706, EC 1.5.1.38). Catalysed by FMN reductase: msuE (JJN09_18400), ssuE (JJN09_18550).
* Dimethylallyl diphosphate => Dimethylallyl phosphate. Dimethylallyl diphosphate + H2O <=> Dimethylallyl phosphate + Orthophosphate (R12896, EC 3.6.1.-). Catalysed by ADP-ribose diphosphatase: JJN09_16005.

## Modules complete in this genome
* Riboflavin biosynthesis, plants and bacteria, GTP => riboflavin/FMN/FAD (M00125)
